Lactobacillus satsumensis DSM 16230 = JCM 12392 (Tjmoutinho/Lactobacillus): genome-scale metabolic model of Liquorilactobacillus satsumensis DSM 16230 = JCM 12392
File 1423801.3.xml in the GitHub repository Tjmoutinho/Lactobacillus.

The model has 1073 reactions, 1128 metabolites and 834 genes. Metabolites by compartment: cytosol 1038, extracellular 90.
The model file names no subsystems; reactions are grouped by the subsystem or pathway that their identifiers have in BiGG, VMH, KEGG or MetaCyc, so a group may be only a fragment of its pathway.

Subsystems (reactions, genes):
- Reactions with no subsystem: 271, 308
- Transport: 96, 113
- Exchange and demand reactions: 91, 0
- Purine metabolism: 49, 63
- Pyrimidine metabolism: 44, 59
- Arginine and proline metabolism: 25, 38
- Glycine, serine and threonine metabolism: 20, 41
- Glycolysis / Gluconeogenesis: 19, 46
- Fatty acid biosynthesis: 18, 7
- Cysteine and methionine metabolism: 16, 29
- Histidine metabolism: 16, 21
- Phenylalanine, tyrosine and tryptophan biosynthesis: 15, 15
- Porphyrin and chlorophyll metabolism: 14, 2
- Pantothenate and CoA biosynthesis: 13, 14
- Alanine, aspartate and glutamate metabolism: 13, 34
- Amino sugar and nucleotide sugar metabolism: 13, 21
- Ubiquinone and other terpenoid-quinone biosynthesis: 13, 14
- Pentose phosphate pathway: 12, 30
- One carbon pool by folate: 11, 9
- Nicotinate and nicotinamide metabolism: 10, 14
- Glycerophospholipid metabolism: 10, 10
- Fructose and mannose metabolism: 10, 19
- Folate biosynthesis: 9, 7
- Galactose metabolism: 9, 15
- Terpenoid backbone biosynthesis: 9, 8
- Citrate cycle (TCA cycle): 8, 11
- Propanoate metabolism: 8, 19
- Riboflavin metabolism: 8, 7
- Peptidoglycan biosynthesis: 7, 11
- Streptomycin biosynthesis: 7, 12
- Pentose and glucuronate interconversions: 7, 12
- Lysine biosynthesis: 7, 6
- Vitamin B6 metabolism: 7, 9
- Valine, leucine and isoleucine biosynthesis: 7, 6
- Pyruvate metabolism: 7, 14
- Naphthalene degradation: 7, 8
- Starch and sucrose metabolism: 6, 10
- Fatty acid elongation: 6, 1
- Anthocyanin biosynthesis: 6, 2
- Glyoxylate and dicarboxylate metabolism: 5, 6
- Valine, leucine and isoleucine degradation: 5, 5
- Atrazine degradation: 4, 3
- Retinol metabolism: 4, 6
- Carbon fixation in photosynthetic organisms: 4, 11
- Glutathione metabolism: 4, 10
- Tryptophan metabolism: 4, 6
- Methane metabolism: 3, 7
- Phenylalanine metabolism: 3, 6
- Glycerolipid metabolism: 3, 9
- Taurine and hypotaurine metabolism: 3, 11
- Inositol phosphate metabolism: 3, 2
- Geraniol degradation: 3, 3
- Lysine degradation: 3, 4
- Butanoate metabolism: 3, 5
- superpathway of chorismate metabolism: 3, 1
- Drug metabolism - cytochrome P450: 3, 5
- Thiamine metabolism: 3, 4
- D-Glutamine and D-glutamate metabolism: 3, 3
- Limonene and pinene degradation: 2, 3
- glycerol-3-phosphate to cytochrome bo oxidase electron transfer: 2, 1
- beta-Alanine metabolism: 2, 4
- Ascorbate and aldarate metabolism: 2, 3
- Fatty Acid Degradation: 2, 6
- Steroid biosynthesis: 2, 2
- Sphingolipid metabolism: 2, 4
- Arachidonic acid metabolism: 2, 2
- Ether lipid metabolism: 2, 1
- Polycyclic aromatic hydrocarbon degradation: 2, 3
- Chloroalkane and chloroalkene degradation: 2, 5
- D-Alanine metabolism: 2, 1
- Caprolactam degradation: 2, 2
- Carotenoid biosynthesis: 2, 3
- Benzoate degradation: 2, 2
- Zeatin biosynthesis: 2, 2
- Drug metabolism - other enzymes: 2, 2
- Tyrosine metabolism: 2, 6
- Biosynthesis of siderophore group nonribosomal peptides: 1, 2
- S-adenosyl-L-methionine cycle I: 1, 1
- superpathway of purines degradation in plants: 1, 1
- (aminomethyl)phosphonate degradation: 1, 1
- Phosphonate and phosphinate metabolism: 1, 1
- pyruvate fermentation to opines: 1, 1
- L-proline biosynthesis II (from arginine): 1, 1
- poly(ribitol phosphate) wall teichoic acid biosynthesis I (B. subtilis): 1, 2
- fructan biosynthesis: 1, 3
- glycerol degradation I: 1, 3
- citrate lyase activation: 1, 1
- Clavulanic acid biosynthesis: 1, 2
- Aminobenzoate degradation: 1, 1
- Synthesis and degradation of ketone bodies: 1, 1
- Lipoic acid metabolism: 1, 3
- succinoglycan biosynthesis: 1, 2
- superoxide radicals degradation: 1, 2
- Flavone and flavonol biosynthesis: 1, 4
- rubber biosynthesis: 1, 1
- Nitrogen metabolism: 1, 1
- sophoraflavanone G biosynthesis: 1, 1
- glycerol degradation V: 1, 3
- heterolactic fermentation: 1, 2
- ATP biosynthesis: 1, 6
- Lipopolysaccharide biosynthesis: 1, 2
- superpathway of methylglyoxal degradation: 1, 3
- aerobic respiration I (cytochrome c): 1, 2
- 4-hydroxyphenylacetate degradation: 1, 1
- dibenzothiophene desulfurization: 1, 2
- acetoin degradation: 1, 5
- Cyanoamino acid metabolism: 1, 1
- Metabolism of xenobiotics by cytochrome P450: 1, 5
- Glycosphingolipid biosynthesis - ganglio series: 1, 1
- L-methionine salvage from L-homocysteine: 1, 1
- L-lysine biosynthesis V: 1, 3
- Sesquiterpenoid and triterpenoid biosynthesis: 1, 1
- superpathway of cytosolic glycolysis (plants), pyruvate dehydrogenase and TCA cycle: 1, 2
- Styrene degradation: 1, 1
- C5-Branched dibasic acid metabolism: 1, 1
- sedoheptulose bisphosphate bypass: 1, 2
- pentose phosphate pathway (oxidative branch) I: 1, 1
- superpathway of pentose and pentitol degradation: 1, 1
- superpathway of branched chain amino acid biosynthesis: 1, 0
- enterobacterial common antigen biosynthesis: 1, 0
- L-leucine degradation I: 1, 0
- L-isoleucine degradation I: 1, 0
- trehalose biosynthesis I: 1, 0

Biomass reaction GramPositiveBiomass auto biomass: 41.2914 ATP + 0.00793966 NAD + 0.00793966 NADP + 0.00793966 CoA + 0.00793966 FAD + 0.00793966 Pyridoxal phosphate + 0.00793966 S-Adenosyl-L-methionine + 0.261005 L-Glutamate + 0.00793966 Heme + 0.00793966 Mn2+ + 0.409331 Glycine + 0.00793966 Zn2+ + 0.267561 L-Alanine + 0.0424026 GTP + 0.323695 L-Lysine + 0.148326 L-Aspartate + 0.00793966 GSH + 0.00793966 Sulfate + 0.193398 L-Arginine + 0.0261242 CTP + 0.261005 L-Glutamine + 0.216753 L-Serine + 0.00793966 TPP + 0.00793966 Cu2+ + 0.113498 L-Methionine + 0.0282247 UTP + 0.00793966 Ca2+ + 0.0544956 L-Tryptophan + 0.176189 L-Phenylalanine + 41.257 H+ + 0.11104 L-Tyrosine + 0.056954 L-Cysteine + 0.00793966 Tetrahydrofolate + 0.00793966 Cl- + 0.34746 L-Leucine + 0.0160854 dATP + 0.00793966 Putrescine + 0.0819482 L-Histidine + 0.161028 L-Proline + 0.148326 L-Asparagine + 0.00793966 Co2+ + 0.307716 L-Valine + 0.186842 L-Threonine + 0.00793966 Calomide + 0.00793966 10-Formyltetrahydrofolate + 0.00793966 K+ + 0.00793966 Riboflavin + 0.0107908 dGTP + 0.00793966 Mg + 0.00793966 Spermidine + 0.270429 L-Isoleucine + 0.00793966 5-Methyltetrahydrofolate + 0.0107908 dCTP + 0.0160854 TTP + 0.00793966 Siroheme + 0.00180606 Bactoprenyl diphosphate + 0.00793966 Fe2+ + 0.00793966 fe3 + 0.00180606 tcam + 0.00793966 ACP + 0.00793966 2-Demethylmenaquinone 8 + 0.00793966 Menaquinone 8 + 0.00858713 phosphatidylethanolamine dioctadecanoyl + 0.00858713 Phosphatidylglycerol dioctadecanoyl + 0.00793966 Ubiquinone-8 + 0.00180606 Peptidoglycan polymer (n subunits) + 0.00180606 glycerol teichoic acid (n=45), linked, unsubstituted + 0.00180606 glycerol teichoic acid (n=45), linked, D-ala substituted + 0.00180606 glycerol teichoic acid (n=45), linked, glucose substituted + 0.00858713 Diisoheptadecanoylphosphatidylethanolamine + 0.00858713 Dianteisoheptadecanoylphosphatidylethanolamine + 0.00858713 Diisoheptadecanoylphosphatidylglycerol + 0.00858713 Dianteisoheptadecanoylphosphatidylglycerol + 0.00180606 Stearoyllipoteichoic acid (n=24), linked, unsubstituted + 0.00180606 Isoheptadecanoyllipoteichoic acid (n=24), linked, unsubstituted + 0.00180606 Anteisoheptadecanoyllipoteichoic acid (n=24), linked, unsubstituted + 0.00180606 Stearoyllipoteichoic acid (n=24), linked, glucose substituted + 0.00180606 Isoheptadecanoyllipoteichoic acid (n=24), linked, glucose substituted + 0.00180606 Anteisoheptadecanoyllipoteichoic acid (n=24), linked, glucose substituted + 0.00180606 Stearoyllipoteichoic acid (n=24), linked, N-acetyl-D-glucosamine + 0.00180606 Isoheptadecanoyllipoteichoic acid (n=24), linked, N-acetyl-D-glucosamine + 0.00180606 Anteisoheptadecanoyllipoteichoic acid (n=24), linked, N-acetyl-D-glucosamine + 0.00180606 Stearoyllipoteichoic acid (n=24), linked, D-alanine substituted + 0.00180606 Isoheptadecanoyllipoteichoic acid (n=24), linked, D-alanine substituted + 0.00180606 Anteisoheptadecanoyllipoteichoic acid (n=24), linked, D-alanine substituted + 0.00858713 Stearoylcardiolipin (B. subtilis) + 0.00858713 Isoheptadecanoylcardiolipin (B. subtilis) + 0.00858713 Anteisoheptadecanoylcardiolipin (B. subtilis) + Protein biosynthesis + DNA replication + RNA transcription => 45.354 H2O + 41.257 ADP + 41.2491 Phosphate + 0.184898 PPi + 0.00793966 Dimethylbenzimidazole + 0.00793966 Cobinamide + Biomass + 0.00793966 apo-ACP + 0.00722423 Peptidoglycan polymer (n-1 subunits)